P2_C2 (Mvgnu/glyclact): Threonine and Lysine Metabolism
Organism: an organism or community that the file does not name
17 reactions and 22 genes.
The model file names no subsystems; reactions are grouped by the subsystem or pathway that their identifiers have in BiGG, VMH, KEGG or MetaCyc, so a group may be only a fragment of its pathway.

reaction | equation | compartment | EC | gene rule | PMID
Aminopropanol dehydrogenase reversible | Aminoacetone + H+ + NADH <=> 1-Aminopropan-2-ol + NAD+ | cytosol | 1.1.1.75, 2.3.1.37 | IIHBOHIA_01943 | -
Aspartate kinase | L-Aspartate + ATP <=> 4-Phospho-L-aspartate + ADP | cytosol | 2.7.2.4 | IIHBOHIA_00393 | -
Aspartate-semialdehyde dehydrogenase | L-Aspartate 4-semialdehyde + NADP+ + Phosphate <=> 4-Phospho-L-aspartate + H+ + NADPH | cytosol | 1.2.1.11 | IIHBOHIA_00394 | -
L-allo-threonine dehydrogenase | L-Allo-threonine + NADP+ <=> L-2-Amino-3-oxobutanoate + H+ + NADPH | cytosol | 1.1.1.381 | IIHBOHIA_02843 or IIHBOHIA_03649 | -
Homoserine dehydrogenase (NADPH) | L-Homoserine + NADP+ <=> L-Aspartate 4-semialdehyde + H+ + NADPH | cytosol | 1.1.1.3 | IIHBOHIA_00931 | -
Dihydrodipicolinate synthase | L-Aspartate 4-semialdehyde + Pyruvate => 2,3-Dihydrodipicolinate + 2 H2O + H+ | cytosol | - | IIHBOHIA_01283 or IIHBOHIA_02769 or IIHBOHIA_03811 | -
Dihydrodipicolinate reductase (NADPH) | 2,3-Dihydrodipicolinate + H+ + NADPH => NADP+ + 2,3,4,5-Tetrahydrodipicolinate | cytosol | 1.3.1.26 | IIHBOHIA_02777 | -
Tetrahydrodipicolinate succinylase | H2O + Succinyl-CoA + 2,3,4,5-Tetrahydrodipicolinate => CoA + N-Succinyl-2-L-amino-6-oxoheptanedioate | cytosol | 2.3.1.117 | IIHBOHIA_01100 | -
Succinyldiaminopimelate transaminase | 2-Oxoglutarate + N-Succinyl-LL-2,6-diaminoheptanedioate <=> L-Glutamate + N-Succinyl-2-L-amino-6-oxoheptanedioate | cytosol | 2.6.1.17 | IIHBOHIA_01097 or IIHBOHIA_01169 or IIHBOHIA_03633 | -
Homoserine kinase | ATP + L-Homoserine => ADP + H+ + O-Phospho-L-homoserine | cytosol | 2.7.1.39 | IIHBOHIA_00933 | -
Threonine synthase | H2O + O-Phospho-L-homoserine => Phosphate + L-Threonine | cytosol | 4.2.3.1 | IIHBOHIA_00932 | -
Threonine aldolase | L-Threonine => Acetaldehyde + Glycine | cytosol | 4.1.2.48, 4.1.2.5 | IIHBOHIA_02166 | -
Succinyl-diaminopimelate desuccinylase | H2O + N-Succinyl-LL-2,6-diaminoheptanedioate => LL-2,6-Diaminoheptanedioate + Succinate | cytosol | 3.5.1.18 | IIHBOHIA_01101 or IIHBOHIA_01967 | -
Diaminopimelate epimerase | LL-2,6-Diaminoheptanedioate <=> Meso-2,6-Diaminoheptanedioate | cytosol | 5.1.1.7 | IIHBOHIA_02737 | -
Diaminopimelate decarboxylase | Meso-2,6-Diaminoheptanedioate + H+ => CO2 + L-Lysine | cytosol | 4.1.1.20 | IIHBOHIA_00930 | -
Lysine decarboxylase | H+ + L-Lysine => 1,5-Diaminopentane + CO2 | cytosol | 4.1.1.18 | IIHBOHIA_01102 | -
L-allo-Threonine Aldolase | L-Allo-threonine => Acetaldehyde + Glycine | cytosol | - | IIHBOHIA_02166 | -

Genes: IIHBOHIA_01943, IIHBOHIA_00394, IIHBOHIA_00393, IIHBOHIA_02843, IIHBOHIA_03649, IIHBOHIA_00930, IIHBOHIA_02737, IIHBOHIA_02777, IIHBOHIA_01283, IIHBOHIA_02769, IIHBOHIA_03811, IIHBOHIA_00931, IIHBOHIA_00933, IIHBOHIA_01102, IIHBOHIA_01101, IIHBOHIA_01967, IIHBOHIA_01097, IIHBOHIA_01169, IIHBOHIA_03633, IIHBOHIA_01100, IIHBOHIA_02166, IIHBOHIA_00932